Pathway: Nucleotide metabolism - Neisseria meningitidis 510612 (serogroup A)
KEGG pathway nmx01232
Organism: Neisseria meningitidis 510612 (serogroup A) (Prokaryotes > Bacteria > Betaproteobacteria > Neisseria)
Derived from the reference map by orthology, which does not show that the pathway is active here.
Only part of this genome's gene assignments is listed here.
Class: Pathway map

## Deoxyribonucleotide biosynthesis, ADP/GDP/CDP/UDP => dATP/dGTP/dCTP/dUTP (module M00053, complete in this genome)
1. ADP => dADP. dADP + Thioredoxin disulfide + H2O <=> Thioredoxin + ADP (R02017, EC 1.17.4.1). Catalysed by ribonucleoside-diphosphate reductase alpha chain: nrdA (NMA510612_1660); ribonucleoside-diphosphate reductase beta chain: nrdB (NMA510612_1657).
2. dADP <=> dATP. ATP + dADP <=> ADP + dATP (R01137, EC 2.7.4.6). Catalysed by nucleoside-diphosphate kinase: ndk (NMA510612_1681).
3. New starting compound: GDP => dGDP. dGDP + Thioredoxin disulfide + H2O <=> GDP + Thioredoxin (R02019, EC 1.17.4.1). Catalysed by ribonucleoside-diphosphate reductase alpha chain: nrdA; ribonucleoside-diphosphate reductase beta chain: nrdB.
4. dGDP <=> dGTP. ATP + dGDP <=> ADP + dGTP (R01857, EC 2.7.4.6). Catalysed by nucleoside-diphosphate kinase: ndk.
5. New starting compound: CDP => dCDP. dCDP + Thioredoxin disulfide + H2O <=> Thioredoxin + CDP (R02024, EC 1.17.4.1). Catalysed by ribonucleoside-diphosphate reductase alpha chain: nrdA; ribonucleoside-diphosphate reductase beta chain: nrdB.
6. dCDP <=> dCTP. ATP + dCDP <=> ADP + dCTP (R02326, EC 2.7.4.6). Catalysed by nucleoside-diphosphate kinase: ndk.
7. New starting compound: UDP <=> dUDP. dUDP + Thioredoxin disulfide + H2O <=> Thioredoxin + UDP (R02018, EC 1.17.4.1). Catalysed by ribonucleoside-diphosphate reductase alpha chain: nrdA; ribonucleoside-diphosphate reductase beta chain: nrdB.
8. dUDP <=> dUTP. ATP + dUDP <=> ADP + dUTP (R02331, EC 2.7.4.6). Catalysed by nucleoside-diphosphate kinase: ndk.

## Pyrimidine deoxyribonucleotide biosynthesis, UDP => dTTP (module M00938, complete in this genome)
1. UDP <=> dUDP. Reaction R02018 (nrdA, nrdB), as in step 7 of module M00053.
2. dUDP <=> dUTP. Reaction R02331 (ndk), as in step 8 of module M00053.
3. dUTP => dUMP. dUTP + H2O <=> dUMP + Diphosphate (R02100, EC 3.6.1.23). Catalysed by dUTP diphosphatase: dut (NMA510612_1232).
4. dUMP => dTMP. dUMP + 5,10-Methylenetetrahydrofolate <=> Dihydrofolate + dTMP (R02101, EC 2.1.1.45). Catalysed by thymidylate synthase: thyA (NMA510612_2212).
5. dTMP => dTDP. ATP + dTMP <=> ADP + dTDP (R02094, EC 2.7.4.9). Catalysed by dTMP kinase: tmk (NMA510612_0973).
6. dTDP <=> dTTP. ATP + dTDP <=> ADP + dTTP (R02093, EC 2.7.4.6). Catalysed by nucleoside-diphosphate kinase: ndk.

## Guanine ribonucleotide biosynthesis, IMP => GDP,GTP (module M00050, complete in this genome)
1. IMP => Xanthosine 5'-phosphate. IMP + NAD+ + H2O <=> Xanthosine 5'-phosphate + NADH + H+ (R01130, EC 1.1.1.205). Catalysed by IMP dehydrogenase: guaB (NMA510612_1526).
2. Xanthosine 5'-phosphate => GMP. ATP + Xanthosine 5'-phosphate + Ammonia <=> AMP + Diphosphate + GMP (R01230, EC 6.3.5.2). Catalysed by GMP synthase (glutamine-hydrolysing): guaA (NMA510612_0588). Alternatively: ATP + Xanthosine 5'-phosphate + L-Glutamine + H2O <=> AMP + Diphosphate + GMP + L-Glutamate (R01231, EC 6.3.5.2). Catalysed by GMP synthase (glutamine-hydrolysing): guaA.
3. GMP <=> GDP. ATP + GMP <=> ADP + GDP (R00332, EC 2.7.4.8). Catalysed by guanylate kinase: gmk (NMA510612_2161).
4. GDP <=> GTP. ATP + GDP <=> ADP + GTP (R00330, EC 2.7.4.6). Catalysed by nucleoside-diphosphate kinase: ndk.

## Pyrimidine ribonucleotide biosynthesis, UMP => UDP/UTP,CDP/CTP (module M00052, complete in this genome)
1. UMP <=> UDP. ATP + UMP <=> ADP + UDP (R00158, EC 2.7.4.22). Catalysed by uridylate kinase: pyrH (NMA510612_0342).
2. UDP <=> UTP. ATP + UDP <=> ADP + UTP (R00156, EC 2.7.4.6). Catalysed by nucleoside-diphosphate kinase: ndk.
3. UTP => CTP. ATP + UTP + Ammonia <=> ADP + Orthophosphate + CTP (R00571, EC 6.3.4.2). Catalysed by CTP synthase: pyrG (NMA510612_1963). Alternatively: ATP + UTP + L-Glutamine + H2O <=> ADP + Orthophosphate + CTP + L-Glutamate (R00573, EC 6.3.4.2). Catalysed by CTP synthase: pyrG.
4. CTP <=> CDP. ATP + CDP <=> ADP + CTP (R00570, EC 2.7.4.6). Catalysed by nucleoside-diphosphate kinase: ndk.

## Adenine ribonucleotide biosynthesis, IMP => ADP,ATP (module M00049, complete in this genome)
1. IMP => N6-(1,2-Dicarboxyethyl)-AMP. GTP + IMP + L-Aspartate <=> GDP + Orthophosphate + N6-(1,2-Dicarboxyethyl)-AMP (R01135, EC 6.3.4.4). Catalysed by adenylosuccinate synthase: purA (NMA510612_1147).
2. N6-(1,2-Dicarboxyethyl)-AMP => AMP. N6-(1,2-Dicarboxyethyl)-AMP <=> Fumarate + AMP (R01083, EC 4.3.2.2). Catalysed by adenylosuccinate lyase: purB (NMA510612_2505).
3. AMP <=> ADP. ATP + AMP <=> 2 ADP (R00127, EC 2.7.4.3). Catalysed by adenylate kinase: adk (NMA510612_1151).
4. ADP <=> ATP. ATP + NDP <=> ADP + Nucleoside triphosphate (R00331, EC 2.7.4.6). Catalysed by nucleoside-diphosphate kinase: ndk.

## Further reactions
IMP => Inosine. IMP + H2O <=> Inosine + Orthophosphate (R01126, EC 3.1.3.5). Catalysed by 5'/3'-nucleotidase: surE (NMA510612_1894).
AMP => Adenosine. AMP + H2O <=> Adenosine + Orthophosphate (R00183, EC 3.1.3.5). Catalysed by 5'/3'-nucleotidase: surE.
GMP => Guanosine. GMP + H2O <=> Guanosine + Orthophosphate (R01227, EC 3.1.3.5). Catalysed by 5'/3'-nucleotidase: surE.
Adenine <=> AMP. AMP + Diphosphate <=> Adenine + 5-Phospho-alpha-D-ribose 1-diphosphate (R00190, EC 2.4.2.7). Catalysed by adenine phosphoribosyltransferase: apt (NMA510612_2162).
Hypoxanthine => IMP. IMP + Diphosphate <=> Hypoxanthine + 5-Phospho-alpha-D-ribose 1-diphosphate (R01132, EC 2.4.2.8). Catalysed by hypoxanthine phosphoribosyltransferase: hpt (NMA510612_0413).
dGMP => Deoxyguanosine. dGMP + H2O <=> Deoxyguanosine + Orthophosphate (R01968, EC 3.1.3.5). Catalysed by 5'/3'-nucleotidase: surE.
Guanine => GMP. GMP + Diphosphate <=> Guanine + 5-Phospho-alpha-D-ribose 1-diphosphate (R01229, EC 2.4.2.8). Catalysed by hypoxanthine phosphoribosyltransferase: hpt.
dGMP <=> dGDP. ATP + dGMP <=> ADP + dGDP (R02090, EC 2.7.4.8). Catalysed by guanylate kinase: gmk.
Uracil => UMP. UMP + Diphosphate <=> Uracil + 5-Phospho-alpha-D-ribose 1-diphosphate (R00966, EC 2.4.2.9). Catalysed by uracil phosphoribosyltransferase: upp (NMA510612_1104).
UMP => Uridine. UMP + H2O <=> Uridine + Orthophosphate (R00963, EC 3.1.3.5). Catalysed by 5'/3'-nucleotidase: surE.
CMP => Cytidine. CMP + H2O <=> Cytidine + Orthophosphate (R00511, EC 3.1.3.5). Catalysed by 5'/3'-nucleotidase: surE.
CMP <=> CDP. ATP + CMP <=> ADP + CDP (R00512, EC 2.7.4.25). Catalysed by CMP/dCMP kinase: cmk (NMA510612_1673).
dUMP => dUDP. ATP + dUMP <=> ADP + dUDP (R02098, EC 2.7.4.9). Catalysed by dTMP kinase: tmk.
dUMP => Deoxyuridine. dUMP + H2O <=> Deoxyuridine + Orthophosphate (R02102, EC 3.1.3.5). Catalysed by 5'/3'-nucleotidase: surE.
dCMP => Deoxycytidine. dCMP + H2O <=> Deoxycytidine + Orthophosphate (R01664, EC 3.1.3.5). Catalysed by 5'/3'-nucleotidase: surE.
dCMP <=> dCDP. ATP + dCMP <=> ADP + dCDP (R01665, EC 2.7.4.25). Catalysed by CMP/dCMP kinase: cmk.
dCTP => dUTP. dCTP + H2O <=> dUTP + Ammonia (R02325, EC 3.5.4.13). Catalysed by dCTP deaminase: dcd (NMA510612_1178).
dTMP => Thymidine. dTMP + H2O <=> Thymidine + Orthophosphate (R01569, EC 3.1.3.5). Catalysed by 5'/3'-nucleotidase: surE.
Xanthine => Xanthosine 5'-phosphate. Xanthosine 5'-phosphate + Diphosphate <=> Xanthine + 5-Phospho-alpha-D-ribose 1-diphosphate (R02142, EC 2.4.2.8). Catalysed by hypoxanthine phosphoribosyltransferase: hpt.
Xanthosine 5'-phosphate => Xanthosine. Xanthosine 5'-phosphate + H2O <=> Xanthosine + Orthophosphate (R02719, EC 3.1.3.5). Catalysed by 5'/3'-nucleotidase: surE.
dIDP <=> dITP. ATP + dIDP <=> ADP + dITP (R03530, EC 2.7.4.6). Catalysed by nucleoside-diphosphate kinase: ndk.
2'-Deoxyinosine 5'-phosphate => Deoxyinosine. 2'-Deoxyinosine 5'-phosphate + H2O <=> Deoxyinosine + Orthophosphate (R12958, EC 3.1.3.5). Catalysed by 5'/3'-nucleotidase: surE.
IDP <=> ITP. ATP + IDP <=> ADP + ITP (R00722, EC 2.7.4.6). Catalysed by nucleoside-diphosphate kinase: ndk.
dAMP <=> dADP. ATP + dAMP <=> ADP + dADP (R01547, EC 2.7.4.3). Catalysed by adenylate kinase: adk.
dAMP => Deoxyadenosine. dAMP + H2O <=> Deoxyadenosine + Orthophosphate (R02088, EC 3.1.3.5). Catalysed by 5'/3'-nucleotidase: surE.

## Modules complete in this genome
Adenine ribonucleotide biosynthesis, IMP => ADP,ATP (M00049)
Guanine ribonucleotide biosynthesis, IMP => GDP,GTP (M00050)
Pyrimidine ribonucleotide biosynthesis, UMP => UDP/UTP,CDP/CTP (M00052)
Deoxyribonucleotide biosynthesis, ADP/GDP/CDP/UDP => dATP/dGTP/dCTP/dUTP (M00053)
Pyrimidine deoxyribonucleotide biosynthesis, UDP => dTTP (M00938)
